Rhodopseudomonas palustris CGA009 (ModelSEED/ProjectNotebooks): Vitamin B6 metabolism
Organism: Rhodopseudomonas palustris CGA009
12 reactions and 8 genes.
The model file names no subsystems; reactions are grouped by the subsystem or pathway that their identifiers have in BiGG, VMH, KEGG or MetaCyc, so a group may be only a fragment of its pathway.

reaction | equation | compartment | EC | gene rule | PMID
ATP:pyridoxal 5'-phosphotransferase | PM + ATP <-> Pyridoxamine phosphate + ADP | cytosol | 2.7.1.35 | peg_2785 | -
Pyridoxamine-5'-phosphate:oxygen oxidoreductase (deaminating) | O2 + Pyridoxamine phosphate + H2O -> H2O2 + NH3 + Pyridoxal phosphate | cytosol | 1.4.3.5 | peg_1191 | -
ATP:pyridoxal 5'-phosphotransferase | ATP + Pyridoxal <-> ADP + Pyridoxal phosphate | cytosol | 2.7.1.35 | peg_2785 | -
rxn05144 | L-Glutamine + Glyceraldehyde3-phosphate + D-Ribulose5-phosphate -> Phosphate + 3 H2O + L-Glutamate + 2 H+ + Pyridoxal phosphate | cytosol | - | GAP | -
O-Phospho-4-hydroxy-L-threonine:2-oxoglutarate aminotransferase | 4-(Phosphonooxy)-threonine + 2-Oxoglutarate <-> L-Glutamate + 2-Oxo-3-hydroxy-4-phosphobutanoate | cytosol | 2.6.1.52 | peg_4288 | -
O-Phospho-4-hydroxy-L-threonine phospho-lyase (adding water) | 4-(Phosphonooxy)-threonine + H2O -> 4-Hydroxy-L-threonine + Phosphate + H+ | cytosol | 4.2.3.1 | peg_836 | -
NAD-dependent threonine 4-phosphate dehydrogenase | 4-(Phosphonooxy)-threonine + NAD <-> 2-Amino-3-oxo-4-phosphonooxybutyrate + NADH + H+ | cytosol | 1.1.1.262 | peg_3047 | -
rxn05116 | 2-Amino-3-oxo-4-phosphonooxybutyrate + H+ -> CO2 + 3-Amino-2-oxopropyl phosphate | cytosol | - | none (spontaneous) | -
pyridoxine 5'-phosphate synthase | 1-deoxy-D-xylulose5-phosphate + 3-Amino-2-oxopropyl phosphate -> Pyridoxine phosphate + Phosphate + 2 H2O + 2 H+ | cytosol | 2.6.99.2 | peg_2679 | -
Pyridoxine 5-phosphate:oxygen oxidoreductase (deaminating) | O2 + Pyridoxine phosphate -> H2O2 + Pyridoxal phosphate | cytosol | 1.4.3.5 | peg_1191 | -
ATP:pyridoxal 5'-phosphotransferase | ATP + Pyridoxol <-> Pyridoxine phosphate + ADP | cytosol | 2.7.1.-, 2.7.1.35 | peg_2785 | -
D-erythrose 4-phosphate:NAD+ oxidoreductase | D-Erythrose4-phosphate + NAD + H2O <-> NADH + 4-Phosphoerythronate + 2 H+ | cytosol | 1.2.1.72 | peg_941 | -

Genes: peg_2785, peg_2679, GAP, peg_836, peg_4288, peg_3047, peg_1191, peg_941